One subsystem of AGORA2 Parabacteroides distasonis CL09T03C24, a genome-scale metabolic model of Parabacteroides distasonis CL09T03C24, version 2.01: 3 reactions and 2 genes.
Reactions are grouped by the subsystem they have in other AGORA2 strains.

1. 2-Hydroxy-3-carboxy-6-oxo-7-methylocta-2,4-dienoate carboxy-lyase
   2-Hydroxy-3-carboxy-6-oxo-7-methylocta-2,4-dienoate + H+ ⇌ 2-Hydroxy-6-oxo-7-methylocta-2,4-dienoate + CO2  (cytoplasm)
   Genes: FQN59_RS21210

2. 2-Hydroxy-6-oxo-7-methylocta-2,4-dienoate acylhydrolase
   2-Hydroxy-6-oxo-7-methylocta-2,4-dienoate + H2O ⇌ H+ + Isobutyrate, 2-Methylpropanoate + 2-Oxopent-4-enoate  (cytoplasm)
   Genes: HMPREF1059_RS00970

3. 2-hydroxymuconic semi-aldehyde (m-xylene)
   Acetate + H+ + 2-Oxopent-4-enoate ⇌ 2-Hydroxy-6-oxo-hept-2,4-dienoate + H2O  (cytoplasm)
   Genes: HMPREF1059_RS00970

Subsystem: Xylene degradation